Purine catabolism in Streptococcus pneumoniae GA44386
Subsystem of AGORA2 Streptococcus pneumoniae GA44386, a genome-scale metabolic model of Streptococcus pneumoniae GA44386, version 2.01. It holds 7 reactions and 6 genes.

- 5-amino-1-(5-phospho-D-ribosyl)imidazole-4-carboxylate + proton -> 5-amino-1-(5-phospho-D-ribosyl)imidazole + Carbon dioxide in the cytosol. 5aizc decarboxylase (EC 4.1.1.21), encoded by (CN34_RS03730 and CN34_RS03735) or CN34_RS03735 or CN34_RS03730.
- 2-deoxyadenosine + hydrogenphosphate <-> 2-Deoxy-D-ribose 1-phosphate + Adenine in the cytosol. Purine-Nucleoside Phosphorylase (Deoxyadenosine) (EC 2.4.2.1), encoded by CN34_RS08050 or CN34_RS08030.
- Deoxyguanosine + hydrogenphosphate <-> 2-Deoxy-D-ribose 1-phosphate + Guanine in the cytosol. Purine-Nucleoside Phosphorylase (Deoxyguanosine) (EC 2.4.2.1, 2.4.2.4), encoded by CN34_RS08050 or CN34_RS08030.
- Deoxyinosine + hydrogenphosphate <-> 2-Deoxy-D-ribose 1-phosphate + Hypoxanthine in the cytosol. Purine-Nucleoside Phosphorylase (Deoxyinosine) (EC 2.4.2.1, 2.4.2.4), encoded by CN34_RS08030 or CN34_RS08050.
- Inosine + hydrogenphosphate <-> Hypoxanthine + alpha-D-Ribose 1-phosphate in the cytosol. Purine-Nucleoside Phosphorylase (Inosine) (EC 2.4.2.1, 2.4.2.15), encoded by CN34_RS08030 or CN34_RS08050.
- Guanosine + hydrogenphosphate <-> Guanine + alpha-D-Ribose 1-phosphate in the cytosol. Purine-Nucleoside Phosphorylase (Guanosine) (EC 2.4.2.1, 2.4.2.15), encoded by CN34_RS08030 or CN34_RS08050.
- 5-Phospho-alpha-D-ribose 1-diphosphate + Xanthine -> Diphosphate + Xanthosine 5-phosphate in the cytosol. xanthine phosphoribosyltransferase (EC 2.4.2.22, 2.4.2.8), encoded by CN34_RS14490 or CN34_RS12190.